One subsystem of Shewanella_amazonensis_SB2B_SEED_model (yw595/SEED), a genome-scale metabolic model of Shewanella amazonensis SB2B: 9 reactions and 7 genes.

reaction | equation | compartment | EC | gene rule | PMID
L-Histidinol-phosphate phosphohydrolase | H2O + L-histidinol-phosphate -> Phosphate + H+ + L-Histidinol | cytosol | 3.1.3.15 | peg.2011 | -
L-Histidinol:NAD+ oxidoreductase | NAD + L-Histidinol <-> NADH + H+ + L-Histidinal | cytosol | 1.1.1.23 | peg.2009 | -
L-Histidinal:NAD+ oxidoreductase | H2O + NAD + L-Histidinal <-> NADH + 2 H+ + L-Histidine | cytosol | 1.1.1.23 | peg.2009 | -
5-Amino-2-oxopentanoate:2-oxoglutarate aminotransferase | 2-Oxoglutarate + L-histidinol-phosphate <-> L-Glutamate + imidazole acetol-phosphate | cytosol | 2.6.1.9 | peg.2010 | -
1-(5-Phospho-D-ribosyl)-ATP:pyrophosphate phosphoribosyl-transferase | ATP + PRPP -> PPi + Phosphoribosyl-ATP | cytosol | 2.4.2.17 | peg.2008 | -
Phosphoribosyl-ATP pyrophosphohydrolase | H2O + Phosphoribosyl-ATP -> PPi + Phosphoribosyl-AMP | cytosol | 3.6.1.31 | peg.2015 | -
1-(5-phospho-D-ribosyl)-AMP 1,6-hydrolase | H2O + Phosphoribosyl-AMP <-> phosphoribosylformiminoaicar-phosphate | cytosol | 3.5.4.19 | peg.2015 | -
Imidazole-glycerol-3-phosphate synthase | L-Glutamine + phosphoribulosylformimino-AICAR-phosphate -> L-Glutamate + H+ + D-erythro-imidazol-glycerol-phosphate + AICAR | cytosol | 2.4.2.-, 4.1.3.-, 4.3.2.10 | peg.2012 and peg.2014 | -
D-erythro-1-(Imidazol-4-yl)glycerol 3-phosphate hydro-lyase | D-erythro-imidazol-glycerol-phosphate -> H2O + imidazole acetol-phosphate | cytosol | 4.2.1.19 | peg.2011 | -

Subsystem: Histidine Biosynthesis